Transport in an organism or community that the file does not name (part 8 of 35)
Subsystem of ME_matrix_GlcAer_WT (opencobra/cobratoolbox), a genome-scale metabolic model of an organism or community that the file does not name. It holds 11948 reactions.
The model file names no subsystems; reactions are grouped by the subsystem or pathway that their identifiers have in BiGG, VMH, KEGG or MetaCyc, so a group may be only a fragment of its pathway.

2790. b2019_fold_spon
   b2019 [mitochondrion] -> HisG_mono

2791. b2020_maturation1
   Def_mono + Map_mono + b2020 [aa] <-> b2020_def_map_cplx

2792. b2020_maturation2
   b2020_def_map_cplx + 2 H2O -> Def_mono_inact + Map_mono_inact + b2020 [mitochondrion] + for + met-L

2793. b2020_fold_spon
   b2020 [mitochondrion] -> HisD_mono

2794. b2021_maturation1
   Def_mono + Map_mono + b2021 [aa] <-> b2021_def_map_cplx

2795. b2021_maturation2
   b2021_def_map_cplx + 2 H2O -> Def_mono_inact + Map_mono_inact + b2021 [mitochondrion] + for + met-L

2796. b2021_fold_spon
   b2021 [mitochondrion] -> HisC_mono

2797. b2022_maturation1
   Def_mono + Map_mono + b2022 [aa] <-> b2022_def_map_cplx

2798. b2022_maturation2
   b2022_def_map_cplx + 2 H2O -> Def_mono_inact + Map_mono_inact + b2022 [mitochondrion] + for + met-L

2799. b2022_fold_GroEL/ES_1
   GroEL.(7)ADP.cisGroES + 7 ATP C10H12N5O13P3 + b2022 [mitochondrion] + transGroES_hepta -> 7 ADP C10H12N5O10P2 + b2022_m_GroEL.(7)ATP.transGroES + cisGroES_hepta

2800. b2023_maturation1
   Def_mono + Map_mono + b2023 [aa] <-> b2023_def_map_cplx

2801. b2023_maturation2
   b2023_def_map_cplx + 2 H2O -> Def_mono_inact + Map_mono_inact + b2023 [mitochondrion] + for + met-L

2802. b2023_fold_spon
   b2023 [mitochondrion] -> HisH_mono

2803. b2024_maturation1
   Def_mono + Map_mono + b2024 [aa] <-> b2024_def_map_cplx

2804. b2024_maturation2
   b2024_def_map_cplx + 2 H2O -> Def_mono_inact + Map_mono_inact + b2024 [mitochondrion] + for + met-L

2805. b2024_fold_spon
   b2024 [mitochondrion] -> HisA_mono

2806. b2025_maturation1
   Def_mono + Map_mono + b2025 [aa] <-> b2025_def_map_cplx

2807. b2025_maturation2
   b2025_def_map_cplx + 2 H2O -> Def_mono_inact + Map_mono_inact + b2025 [mitochondrion] + for + met-L

2808. b2025_fold_spon
   b2025 [mitochondrion] -> HisF_mono

2809. b2026_maturation1
   Def_mono + Map_mono + b2026 [aa] <-> b2026_def_map_cplx

2810. b2026_maturation2
   b2026_def_map_cplx + 2 H2O -> Def_mono_inact + Map_mono_inact + b2026 [mitochondrion] + for + met-L

2811. b2026_fold_spon
   b2026 [mitochondrion] -> HisI_mono

2812. b2027_maturation1
   Def_mono + Map_mono + b2027 [aa] <-> b2027_def_map_cplx

2813. b2027_maturation2
   b2027_def_map_cplx + 2 H2O -> Def_mono_inact + Map_mono_inact + b2027 [mitochondrion] + for + met-L

2814. b2027_fold_spon
   b2027 [mitochondrion] -> Cld_mono

2815. b2028_maturation1
   Def_mono + Map_mono + b2028 [aa] <-> b2028_def_map_cplx

2816. b2028_maturation2
   b2028_def_map_cplx + 2 H2O -> Def_mono_inact + Map_mono_inact + b2028 [mitochondrion] + for + met-L

2817. b2028_fold_spon
   b2028 [mitochondrion] -> Ugd_mono

2818. b2029_maturation1
   Def_mono + Map_mono + b2029 [aa] <-> b2029_def_map_cplx

2819. b2029_maturation2
   b2029_def_map_cplx + 2 H2O -> Def_mono_inact + Map_mono_inact + b2029 [mitochondrion] + for + met-L

2820. b2029_fold_GroEL/ES_1
   GroEL.(7)ADP.cisGroES + 7 ATP C10H12N5O13P3 + b2029 [mitochondrion] + transGroES_hepta -> 7 ADP C10H12N5O10P2 + b2029_m_GroEL.(7)ATP.transGroES + cisGroES_hepta

2821. b2029_fold_KJE_1
   DnaJ_dim + DnaK_mono.ATP + b2029 [mitochondrion] <-> b2029_m_DnaKJ_complex

2822. b2029_fold_spon
   b2029 [mitochondrion] -> Gnd_mono

2823. b2032_maturation1
   Def_mono + Map_mono + b2032 [aa] <-> b2032_def_map_cplx

2824. b2032_maturation2
   b2032_def_map_cplx + 2 H2O -> Def_mono_inact + Map_mono_inact + b2032 [mitochondrion] + for + met-L

2825. b2032_fold_spon
   b2032 [mitochondrion] -> WbbK_mono

2826. b2033_maturation1
   Def_mono + Map_mono + b2033 [aa] <-> b2033_def_map_cplx

2827. b2033_maturation2
   b2033_def_map_cplx + 2 H2O -> Def_mono_inact + Map_mono_inact + b2033 [mitochondrion] + for + met-L

2828. b2033_fold_spon
   b2033 [mitochondrion] -> WbbJ_mono

2829. b2034_maturation1
   Def_mono + Map_mono + b2034 [aa] <-> b2034_def_map_cplx

2830. b2034_maturation2
   b2034_def_map_cplx + 2 H2O -> Def_mono_inact + Map_mono_inact + b2034 [mitochondrion] + for + met-L

2831. b2034_fold_spon
   b2034 [mitochondrion] -> WbbI_mono

2832. b2035_maturation1
   Def_mono + Map_mono + b2035 [aa] <-> b2035_def_map_cplx

2833. b2035_maturation2
   b2035_def_map_cplx + 2 H2O -> Def_mono_inact + Map_mono_inact + b2035 [mitochondrion] + for + met-L

2834. b2035_fold_spon
   b2035 [mitochondrion] -> WbbH_mono

2835. b2036_maturation1
   Def_mono + b2036 [aa] <-> b2036_def_cplx

2836. b2036_maturation2
   b2036_def_cplx + H2O -> Def_mono_inact + b2036 [mitochondrion] + for

2837. b2036_fold_KJE_1
   DnaJ_dim + DnaK_mono.ATP + b2036 [mitochondrion] <-> b2036_m_DnaKJ_complex

2838. b2036_fold_spon
   b2036 [mitochondrion] -> Glf_mono

2839. b2037_maturation1
   Def_mono + Map_mono + b2037 [aa] <-> b2037_def_map_cplx

2840. b2037_maturation2
   b2037_def_map_cplx + 2 H2O -> Def_mono_inact + Map_mono_inact + b2037 [mitochondrion] + for + met-L

2841. b2037_fold_spon
   b2037 [mitochondrion] -> RfbX_mono

2842. b2038_maturation1
   Def_mono + Map_mono + b2038 [aa] <-> b2038_def_map_cplx

2843. b2038_maturation2
   b2038_def_map_cplx + 2 H2O -> Def_mono_inact + Map_mono_inact + b2038 [mitochondrion] + for + met-L

2844. b2038_fold_GroEL/ES_1
   GroEL.(7)ADP.cisGroES + 7 ATP C10H12N5O13P3 + b2038 [mitochondrion] + transGroES_hepta -> 7 ADP C10H12N5O10P2 + b2038_m_GroEL.(7)ATP.transGroES + cisGroES_hepta

2845. b2039_maturation1
   Def_mono + Map_mono + b2039 [aa] <-> b2039_def_map_cplx

2846. b2039_maturation2
   b2039_def_map_cplx + 2 H2O -> Def_mono_inact + Map_mono_inact + b2039 [mitochondrion] + for + met-L

2847. b2039_fold_spon
   b2039 [mitochondrion] -> RfbA_mono

2848. b2040_maturation1
   Def_mono + Map_mono + b2040 [aa] <-> b2040_def_map_cplx

2849. b2040_maturation2
   b2040_def_map_cplx + 2 H2O -> Def_mono_inact + Map_mono_inact + b2040 [mitochondrion] + for + met-L

2850. b2040_fold_spon
   b2040 [mitochondrion] -> RfbD_mono

2851. b2041_maturation1
   Def_mono + Map_mono + b2041 [aa] <-> b2041_def_map_cplx

2852. b2041_maturation2
   b2041_def_map_cplx + 2 H2O -> Def_mono_inact + Map_mono_inact + b2041 [mitochondrion] + for + met-L

2853. b2041_fold_spon
   b2041 [mitochondrion] -> RfbB_mono

2854. b2043_maturation1
   Def_mono + Map_mono + b2043 [aa] <-> b2043_def_map_cplx

2855. b2043_maturation2
   b2043_def_map_cplx + 2 H2O -> Def_mono_inact + Map_mono_inact + b2043 [mitochondrion] + for + met-L

2856. b2043_fold_spon
   b2043 [mitochondrion] -> WcaM_mono

2857. b2044_maturation1
   Def_mono + Map_mono + b2044 [aa] <-> b2044_def_map_cplx

2858. b2044_maturation2
   b2044_def_map_cplx + 2 H2O -> Def_mono_inact + Map_mono_inact + b2044 [mitochondrion] + for + met-L

2859. b2044_fold_spon
   b2044 [mitochondrion] -> WcaL_mono

2860. b2045_maturation1
   Def_mono + Map_mono + b2045 [aa] <-> b2045_def_map_cplx

2861. b2045_maturation2
   b2045_def_map_cplx + 2 H2O -> Def_mono_inact + Map_mono_inact + b2045 [mitochondrion] + for + met-L

2862. b2045_fold_spon
   b2045 [mitochondrion] -> WcaK_mono

2863. b2046_maturation1
   Def_mono + Map_mono + b2046 [aa] <-> b2046_def_map_cplx

2864. b2046_maturation2
   b2046_def_map_cplx + 2 H2O -> Def_mono_inact + Map_mono_inact + b2046 [mitochondrion] + for + met-L

2865. b2046_fold_spon
   b2046 [mitochondrion] -> WzxC_mono

2866. b2047_maturation1
   Def_mono + Map_mono + b2047 [aa] <-> b2047_def_map_cplx

2867. b2047_maturation2
   b2047_def_map_cplx + 2 H2O -> Def_mono_inact + Map_mono_inact + b2047 [mitochondrion] + for + met-L

2868. b2047_fold_spon
   b2047 [mitochondrion] -> WcaJ_mono

2869. b2048_maturation1
   Def_mono + Map_mono + b2048 [aa] <-> b2048_def_map_cplx

2870. b2048_maturation2
   b2048_def_map_cplx + 2 H2O -> Def_mono_inact + Map_mono_inact + b2048 [mitochondrion] + for + met-L

2871. b2048_fold_spon
   b2048 [mitochondrion] -> CpsG_mono

2872. b2049_maturation1
   Def_mono + Map_mono + b2049 [aa] <-> b2049_def_map_cplx

2873. b2049_maturation2
   b2049_def_map_cplx + 2 H2O -> Def_mono_inact + Map_mono_inact + b2049 [mitochondrion] + for + met-L

2874. b2049_fold_spon
   b2049 [mitochondrion] -> CpsB_mono

2875. b2050_maturation1
   Def_mono + Map_mono + b2050 [aa] <-> b2050_def_map_cplx

2876. b2050_maturation2
   b2050_def_map_cplx + 2 H2O -> Def_mono_inact + Map_mono_inact + b2050 [mitochondrion] + for + met-L

2877. b2050_fold_spon
   b2050 [mitochondrion] -> WcaI_mono

2878. b2051_maturation1
   Def_mono + Map_mono + b2051 [aa] <-> b2051_def_map_cplx

2879. b2051_maturation2
   b2051_def_map_cplx + H2O -> Def_mono_inact + Map_mono_inact + b2051 [mitochondrion] + for

2880. b2051_fold_spon
   b2051 [mitochondrion] -> NudD_mono

2881. b2052_maturation1
   Def_mono + Map_mono + b2052 [aa] <-> b2052_def_map_cplx

2882. b2052_maturation2
   b2052_def_map_cplx + 2 H2O -> Def_mono_inact + Map_mono_inact + b2052 [mitochondrion] + for + met-L

2883. b2052_fold_spon
   b2052 [mitochondrion] -> Fcl_mono

2884. b2053_maturation1
   Def_mono + Map_mono + b2053 [aa] <-> b2053_def_map_cplx

2885. b2053_maturation2
   b2053_def_map_cplx + 2 H2O -> Def_mono_inact + Map_mono_inact + b2053 [mitochondrion] + for + met-L

2886. b2053_fold_spon
   b2053 [mitochondrion] -> Gmd_mono

2887. b2054_maturation1
   Def_mono + Map_mono + b2054 [aa] <-> b2054_def_map_cplx

2888. b2054_maturation2
   b2054_def_map_cplx + 2 H2O -> Def_mono_inact + Map_mono_inact + b2054 [mitochondrion] + for + met-L

2889. b2054_fold_spon
   b2054 [mitochondrion] -> WcaF_mono

2890. b2055_maturation1
   Def_mono + Map_mono + b2055 [aa] <-> b2055_def_map_cplx

2891. b2055_maturation2
   b2055_def_map_cplx + 2 H2O -> Def_mono_inact + Map_mono_inact + b2055 [mitochondrion] + for + met-L

2892. b2055_fold_spon
   b2055 [mitochondrion] -> WcaE_mono

2893. b2056_maturation1
   Def_mono + Map_mono + b2056 [aa] <-> b2056_def_map_cplx

2894. b2056_maturation2
   b2056_def_map_cplx + 2 H2O -> Def_mono_inact + Map_mono_inact + b2056 [mitochondrion] + for + met-L

2895. b2056_fold_spon
   b2056 [mitochondrion] -> WcaD_mono

2896. b2065_maturation1
   Def_mono + b2065 [aa] <-> b2065_def_cplx

2897. b2065_maturation2
   b2065_def_cplx + H2O -> Def_mono_inact + b2065 [mitochondrion] + for

2898. b2065_fold_spon
   b2065 [mitochondrion] -> Dcd_mono

2899. b2066_maturation1
   Def_mono + Map_mono + b2066 [aa] <-> b2066_def_map_cplx

2900. b2066_maturation2
   b2066_def_map_cplx + 2 H2O -> Def_mono_inact + Map_mono_inact + b2066 [mitochondrion] + for + met-L

2901. b2066_fold_spon
   b2066 [mitochondrion] -> Udk_mono

2902. b2091_maturation1
   Def_mono + Map_mono + b2091 [aa] <-> b2091_def_map_cplx

2903. b2091_maturation2
   b2091_def_map_cplx + 2 H2O -> Def_mono_inact + Map_mono_inact + b2091 [mitochondrion] + for + met-L

2904. b2091_fold_GroEL/ES_1
   GroEL.(7)ADP.cisGroES + 7 ATP C10H12N5O13P3 + b2091 [mitochondrion] + transGroES_hepta -> 7 ADP C10H12N5O10P2 + b2091_m_GroEL.(7)ATP.transGroES + cisGroES_hepta

2905. b2091_fold_KJE_1
   DnaJ_dim + DnaK_mono.ATP + b2091 [mitochondrion] <-> b2091_m_DnaKJ_complex

2906. b2092_maturation1
   Def_mono + b2092 [aa] <-> b2092_def_cplx

2907. b2092_maturation2
   b2092_def_cplx + 2 H2O -> Def_mono_inact + b2092 [mitochondrion] + for + met-L

2908. b2092_fold_spon
   b2092 [mitochondrion] -> GatC_mono

2909. b2093_maturation1
   Def_mono + b2093 [aa] <-> b2093_def_cplx

2910. b2093_maturation2
   b2093_def_cplx + H2O -> Def_mono_inact + b2093 [mitochondrion] + for

2911. b2093_fold_spon
   b2093 [mitochondrion] -> GatB_mono

2912. b2094_maturation1
   Def_mono + Map_mono + b2094 [aa] <-> b2094_def_map_cplx

2913. b2094_maturation2
   b2094_def_map_cplx + 2 H2O -> Def_mono_inact + Map_mono_inact + b2094 [mitochondrion] + for + met-L

2914. b2094_fold_spon
   b2094 [mitochondrion] -> GatA_mono

2915. b2095_maturation1
   Def_mono + Map_mono + b2095 [aa] <-> b2095_def_map_cplx

2916. b2095_maturation2
   b2095_def_map_cplx + 2 H2O -> Def_mono_inact + Map_mono_inact + b2095 [mitochondrion] + for + met-L

2917. b2095_fold_GroEL/ES_1
   GroEL.(7)ADP.cisGroES + 7 ATP C10H12N5O13P3 + b2095 [mitochondrion] + transGroES_hepta -> 7 ADP C10H12N5O10P2 + b2095_m_GroEL.(7)ATP.transGroES + cisGroES_hepta

2918. b2096_maturation1
   Def_mono + b2096 [aa] <-> b2096_def_cplx

2919. b2096_maturation2
   b2096_def_cplx + H2O -> Def_mono_inact + b2096 [mitochondrion] + for

2920. b2096_fold_GroEL/ES_1
   GroEL.(7)ADP.cisGroES + 7 ATP C10H12N5O13P3 + b2096 [mitochondrion] + transGroES_hepta -> 7 ADP C10H12N5O10P2 + b2096_m_GroEL.(7)ATP.transGroES + cisGroES_hepta

2921. b2097_maturation1
   Def_mono + Map_mono + b2097 [aa] <-> b2097_def_map_cplx

2922. b2097_maturation2
   b2097_def_map_cplx + 2 H2O -> Def_mono_inact + Map_mono_inact + b2097 [mitochondrion] + for + met-L

2923. b2097_fold_GroEL/ES_1
   GroEL.(7)ADP.cisGroES + 7 ATP C10H12N5O13P3 + b2097 [mitochondrion] + transGroES_hepta -> 7 ADP C10H12N5O10P2 + b2097_m_GroEL.(7)ATP.transGroES + cisGroES_hepta

2924. b2103_maturation1
   Def_mono + Map_mono + b2103 [aa] <-> b2103_def_map_cplx

2925. b2103_maturation2
   b2103_def_map_cplx + 2 H2O -> Def_mono_inact + Map_mono_inact + b2103 [mitochondrion] + for + met-L

2926. b2103_fold_spon
   b2103 [mitochondrion] -> ThiD_mono

2927. b2104_maturation1
   Def_mono + Map_mono + b2104 [aa] <-> b2104_def_map_cplx

2928. b2104_maturation2
   b2104_def_map_cplx + 2 H2O -> Def_mono_inact + Map_mono_inact + b2104 [mitochondrion] + for + met-L

2929. b2104_fold_spon
   b2104 [mitochondrion] -> ThiM_mono

2930. b2114_maturation1
   Def_mono + Map_mono + b2114 [aa] <-> b2114_def_map_cplx

2931. b2114_maturation2
   b2114_def_map_cplx + 2 H2O -> Def_mono_inact + Map_mono_inact + b2114 [mitochondrion] + for + met-L

2932. b2114_ion_BIND
   b2114 [mitochondrion] + zn2 <-> b2114_m_Zn

2933. b2128_maturation1
   Def_mono + Map_mono + b2128 [aa] <-> b2128_def_map_cplx

2934. b2128_maturation2
   b2128_def_map_cplx + 2 H2O -> Def_mono_inact + Map_mono_inact + b2128 [mitochondrion] + for + met-L

2935. b2128_fold_spon
   b2128 [mitochondrion] -> YehW_mono

2936. b2129_maturation1
   Def_mono + Map_mono + b2129 [aa] <-> b2129_def_map_cplx

2937. b2129_maturation2
   b2129_def_map_cplx + 2 H2O -> Def_mono_inact + Map_mono_inact + b2129 [mitochondrion] + for + met-L

2938. b2129_fold_spon
   b2129 [mitochondrion] -> YehX_mono

2939. b2130_maturation1
   Def_mono + Map_mono + b2130 [aa] <-> b2130_def_map_cplx

2940. b2130_maturation2
   b2130_def_map_cplx + 2 H2O -> Def_mono_inact + Map_mono_inact + b2130 [mitochondrion] + for + met-L

2941. b2130_fold_spon
   b2130 [mitochondrion] -> YehY_mono

2942. b2131_fold_spon
   b2131 [mitochondrion] -> YehZ_mono

2943. b2131_maturation1
   Def_mono + Map_mono + b2131 [aa] <-> b2131_def_map_cplx

2944. b2132_fold_spon
   b2132 [mitochondrion] -> BglX_mono

2945. BglX_export[p]
   BglX_mono -> BglX_mono [compartment p]

2946. LACZpp_BglX[p]_A
   H2O [compartment p] + lcts [compartment p] + BglX_mono [compartment p] -> BglX_lcts[p]_cplx

2947. DM_BglX_mono[p]
   BglX_mono [compartment p] + DM_BglX_mono[p]_ProtM_min_slack + 100000 DM_BglX_mono[p]_ProtM_max_slack ->

2948. b2132_maturation1
   Def_mono + Map_mono + b2132 [aa] <-> b2132_def_map_cplx

2949. b2133_maturation1
   Def_mono + Map_mono + b2133 [aa] <-> b2133_def_map_cplx

2950. b2133_maturation2
   b2133_def_map_cplx + 2 H2O -> Def_mono_inact + Map_mono_inact + b2133 [mitochondrion] + for + met-L

2951. b2133_fold_spon
   b2133 [mitochondrion] -> Dld_mono

2952. b2134_fold_spon
   b2134 [mitochondrion] -> PbpG_mono

2953. PbpG_export[p]
   PbpG_mono -> PbpG_mono [compartment p]

2954. MDDEP1pp_PbpG[p]_A
   H2O [compartment p] + Two disacharide linked murein units, tetrapeptide corsslinked tetrapeptide (A2pm->D-ala) (middle of chain) [compartment p] + PbpG_mono [compartment p] -> PbpG_murein4px4p[p]_cplx

2955. MDDEP2pp_PbpG[p]_A
   H2O [compartment p] + Two disacharide linked murein units, tripeptide crosslinked tetrapeptide (A2pm->D-ala) (middle of chain) [compartment p] + PbpG_mono [compartment p] -> PbpG_murein3px4p[p]_cplx

2956. MDDEP3pp_PbpG[p]_A
   H2O [compartment p] + Two disacharide linked murein units, pentapeptide crosslinked tetrapeptide (A2pm->D-ala) (middle of chain) [compartment p] + PbpG_mono [compartment p] -> PbpG_murein5px4p[p]_cplx

2957. MDDEP4pp_PbpG[p]_A
   H2O [compartment p] + murein4px4px4p [compartment p] + PbpG_mono [compartment p] -> PbpG_murein4px4px4p[p]_cplx

2958. DM_PbpG_mono[p]
   PbpG_mono [compartment p] + DM_PbpG_mono[p]_ProtM_min_slack + 100000 DM_PbpG_mono[p]_ProtM_max_slack ->

2959. b2134_maturation1
   Def_mono + b2134 [aa] <-> b2134_def_cplx

2960. b2140_maturation1
   Def_mono + Map_mono + b2140 [aa] <-> b2140_def_map_cplx

2961. b2140_maturation2
   b2140_def_map_cplx + 2 H2O -> Def_mono_inact + Map_mono_inact + b2140 [mitochondrion] + for + met-L

2962. b2140_fold_GroEL/ES_1
   GroEL.(7)ADP.cisGroES + 7 ATP C10H12N5O13P3 + b2140 [mitochondrion] + transGroES_hepta -> 7 ADP C10H12N5O10P2 + b2140_m_GroEL.(7)ATP.transGroES + cisGroES_hepta

2963. b2143_maturation1
   Def_mono + b2143 [aa] <-> b2143_def_cplx

2964. b2143_maturation2
   b2143_def_cplx + H2O -> Def_mono_inact + b2143 [mitochondrion] + for

2965. b2143_fold_spon
   b2143 [mitochondrion] -> Cdd_mono

2966. b2148_maturation1
   Def_mono + Map_mono + b2148 [aa] <-> b2148_def_map_cplx

2967. b2148_maturation2
   b2148_def_map_cplx + 2 H2O -> Def_mono_inact + Map_mono_inact + b2148 [mitochondrion] + for + met-L

2968. b2148_fold_spon
   b2148 [mitochondrion] -> MglC_mono

2969. b2149_maturation1
   Def_mono + Map_mono + b2149 [aa] <-> b2149_def_map_cplx

2970. b2149_maturation2
   b2149_def_map_cplx + 2 H2O -> Def_mono_inact + Map_mono_inact + b2149 [mitochondrion] + for + met-L

2971. b2149_fold_GroEL/ES_1
   GroEL.(7)ADP.cisGroES + 7 ATP C10H12N5O13P3 + b2149 [mitochondrion] + transGroES_hepta -> 7 ADP C10H12N5O10P2 + b2149_m_GroEL.(7)ATP.transGroES + cisGroES_hepta

2972. b2149_fold_KJE_1
   DnaJ_dim + DnaK_mono.ATP + b2149 [mitochondrion] <-> b2149_m_DnaKJ_complex

2973. b2150_fold_spon
   b2150 [mitochondrion] -> MglB_mono

2974. b2150_maturation1
   Def_mono + Map_mono + b2150 [aa] <-> b2150_def_map_cplx

2975. b2152_maturation1
   Def_mono + Map_mono + b2152 [aa] <-> b2152_def_map_cplx

2976. b2152_maturation2
   b2152_def_map_cplx + 2 H2O -> Def_mono_inact + Map_mono_inact + b2152 [mitochondrion] + for + met-L

2977. b2152_fold_spon
   b2152 [mitochondrion] -> YeiB_mono

2978. b2153_maturation1
   Def_mono + Map_mono + b2153 [aa] <-> b2153_def_map_cplx

2979. b2153_maturation2
   b2153_def_map_cplx + 2 H2O -> Def_mono_inact + Map_mono_inact + b2153 [mitochondrion] + for + met-L

2980. b2153_fold_GroEL/ES_1
   GroEL.(7)ADP.cisGroES + 7 ATP C10H12N5O13P3 + b2153 [mitochondrion] + transGroES_hepta -> 7 ADP C10H12N5O10P2 + b2153_m_GroEL.(7)ATP.transGroES + cisGroES_hepta

2981. b2154_maturation1
   Def_mono + Map_mono + b2154 [aa] <-> b2154_def_map_cplx

2982. b2154_maturation2
   b2154_def_map_cplx + 2 H2O -> Def_mono_inact + Map_mono_inact + b2154 [mitochondrion] + for + met-L

2983. b2154_fold_spon
   b2154 [mitochondrion] -> YeiG_mono

2984. b2155_fold_GroEL/ES_1
   GroEL.(7)ADP.cisGroES + 7 ATP C10H12N5O13P3 + b2155 [mitochondrion] + transGroES_hepta -> 7 ADP C10H12N5O10P2 + b2155_m_GroEL.(7)ATP.transGroES + cisGroES_hepta

2985. b2155_fold_KJE_1
   DnaJ_dim + DnaK_mono.ATP + b2155 [mitochondrion] <-> b2155_m_DnaKJ_complex

2986. b2155_fold_spon
   b2155 [mitochondrion] -> CirA_mono

2987. b2155_maturation1
   Def_mono + Map_mono + b2155 [aa] <-> b2155_def_map_cplx

2988. b2156_maturation1
   Def_mono + Map_mono + b2156 [aa] <-> b2156_def_map_cplx

2989. b2156_maturation2
   b2156_def_map_cplx + 2 H2O -> Def_mono_inact + Map_mono_inact + b2156 [mitochondrion] + for + met-L

2990. b2156_fold_spon
   b2156 [mitochondrion] -> LysP_mono

2991. LysP_export[p]
   LysP_mono -> LysP_mono [compartment p]

2992. LYSt2pp_LysP[p]_A
   H+ [compartment p] + lys-L [compartment p] + LysP_mono [compartment p] -> LysP_lys-L[p]_cplx

2993. DM_LysP_mono[p]
   LysP_mono [compartment p] + DM_LysP_mono[p]_ProtM_min_slack + 100000 DM_LysP_mono[p]_ProtM_max_slack ->

2994. b2162_maturation1
   Def_mono + Map_mono + b2162 [aa] <-> b2162_def_map_cplx

2995. b2162_maturation2
   b2162_def_map_cplx + 2 H2O -> Def_mono_inact + Map_mono_inact + b2162 [mitochondrion] + for + met-L

2996. b2162_fold_spon
   b2162 [mitochondrion] -> RihB_mono

2997. b2167_maturation1
   Def_mono + Map_mono + b2167 [aa] <-> b2167_def_map_cplx

2998. b2167_maturation2
   b2167_def_map_cplx + 2 H2O -> Def_mono_inact + Map_mono_inact + b2167 [mitochondrion] + for + met-L

2999. b2167_fold_spon
   b2167 [mitochondrion] -> FruA_mono

3000. b2168_maturation1
   Def_mono + Map_mono + b2168 [aa] <-> b2168_def_map_cplx

3001. b2168_maturation2
   b2168_def_map_cplx + 2 H2O -> Def_mono_inact + Map_mono_inact + b2168 [mitochondrion] + for + met-L

3002. b2168_fold_spon
   b2168 [mitochondrion] -> FruK_mono

3003. b2169_maturation1
   Def_mono + Map_mono + b2169 [aa] <-> b2169_def_map_cplx

3004. b2169_maturation2
   b2169_def_map_cplx + 2 H2O -> Def_mono_inact + Map_mono_inact + b2169 [mitochondrion] + for + met-L

3005. b2169_fold_spon
   b2169 [mitochondrion] -> FruB_mono

3006. b2170_maturation1
   Def_mono + Map_mono + b2170 [aa] <-> b2170_def_map_cplx

3007. b2170_maturation2
   b2170_def_map_cplx + 2 H2O -> Def_mono_inact + Map_mono_inact + b2170 [mitochondrion] + for + met-L

3008. b2170_fold_spon
   b2170 [mitochondrion] -> SetB_mono

3009. LCTSt3ipp_SetB_A
   SetB_mono + H+ [compartment p] + lcts -> SetB_lcts_cplx

3010. b2183_maturation1
   Def_mono + b2183 [aa] <-> b2183_def_cplx

3011. b2183_maturation2
   b2183_def_cplx + H2O -> Def_mono_inact + b2183 [mitochondrion] + for

3012. b2183_fold_spon
   b2183 [mitochondrion] -> RsuA_mono

3013. b2185_maturation1
   Def_mono + b2185 [aa] <-> b2185_def_cplx

3014. b2185_maturation2
   b2185_def_cplx + H2O -> Def_mono_inact + b2185 [mitochondrion] + for

3015. b2185_fold_spon
   b2185 [mitochondrion] -> RplY_mono

3016. b2194_fold_spon
   b2194 [mitochondrion] -> CcmH_mono

3017. b2194_maturation1
   Def_mono + Map_mono + b2194 [aa] <-> b2194_def_map_cplx

3018. b2195_fold_spon
   b2195 [mitochondrion] -> CcmG_mono

3019. b2195_maturation1
   Def_mono + Map_mono + b2195 [aa] <-> b2195_def_map_cplx

3020. b2196_maturation1
   Def_mono + Map_mono + b2196 [aa] <-> b2196_def_map_cplx

3021. b2196_maturation2
   b2196_def_map_cplx + 2 H2O -> Def_mono_inact + Map_mono_inact + b2196 [mitochondrion] + for + met-L

3022. b2196_fold_spon
   b2196 [mitochondrion] -> CcmF_mono

3023. b2197_maturation1
   Def_mono + b2197 [aa] <-> b2197_def_cplx

3024. b2197_maturation2
   b2197_def_cplx + H2O -> Def_mono_inact + b2197 [mitochondrion] + for

3025. b2197_fold_spon
   b2197 [mitochondrion] -> CcmE_mono

3026. b2198_maturation1
   Def_mono + Map_mono + b2198 [aa] <-> b2198_def_map_cplx

3027. b2198_maturation2
   b2198_def_map_cplx + 2 H2O -> Def_mono_inact + Map_mono_inact + b2198 [mitochondrion] + for + met-L

3028. b2198_fold_spon
   b2198 [mitochondrion] -> CcmD_mono

3029. b2199_maturation1
   Def_mono + Map_mono + b2199 [aa] <-> b2199_def_map_cplx

3030. b2199_maturation2
   b2199_def_map_cplx + 2 H2O -> Def_mono_inact + Map_mono_inact + b2199 [mitochondrion] + for + met-L

3031. b2199_fold_spon
   b2199 [mitochondrion] -> CcmC_mono

3032. b2200_maturation1
   Def_mono + Map_mono + b2200 [aa] <-> b2200_def_map_cplx

3033. b2200_maturation2
   b2200_def_map_cplx + 2 H2O -> Def_mono_inact + Map_mono_inact + b2200 [mitochondrion] + for + met-L

3034. b2200_fold_spon
   b2200 [mitochondrion] -> CcmB_mono

3035. b2201_maturation1
   Def_mono + Map_mono + b2201 [aa] <-> b2201_def_map_cplx

3036. b2201_maturation2
   b2201_def_map_cplx + 2 H2O -> Def_mono_inact + Map_mono_inact + b2201 [mitochondrion] + for + met-L

3037. b2201_fold_spon
   b2201 [mitochondrion] -> CcmA_mono

3038. b2202_maturation1
   Def_mono + Map_mono + b2202 [aa] <-> b2202_def_map_cplx

3039. b2202_maturation2
   b2202_def_map_cplx + 2 H2O -> Def_mono_inact + Map_mono_inact + b2202 [mitochondrion] + for + met-L

3040. b2202_fold_spon
   b2202 [mitochondrion] -> NapC_mono

3041. b2203_fold_spon
   b2203 [mitochondrion] -> NapB_mono

3042. b2203_maturation1
   Def_mono + Map_mono + b2203 [aa] <-> b2203_def_map_cplx

3043. b2204_maturation1
   Def_mono + Map_mono + b2204 [aa] <-> b2204_def_map_cplx

3044. b2204_maturation2
   b2204_def_map_cplx + 2 H2O -> Def_mono_inact + Map_mono_inact + b2204 [mitochondrion] + for + met-L

3045. b2204_fold_spon
   b2204 [mitochondrion] -> NapH_mono

3046. b2205_maturation1
   Def_mono + Map_mono + b2205 [aa] <-> b2205_def_map_cplx

3047. b2205_maturation2
   b2205_def_map_cplx + 2 H2O -> Def_mono_inact + Map_mono_inact + b2205 [mitochondrion] + for + met-L

3048. b2205_fold_spon
   b2205 [mitochondrion] -> NapG_mono

3049. b2206_fold_spon
   b2206 [mitochondrion] -> NapA_mono

3050. b2206_maturation1
   Def_mono + Map_mono + b2206 [aa] <-> b2206_def_map_cplx

3051. b2207_maturation1
   Def_mono + Map_mono + b2207 [aa] <-> b2207_def_map_cplx

3052. b2207_maturation2
   b2207_def_map_cplx + 2 H2O -> Def_mono_inact + Map_mono_inact + b2207 [mitochondrion] + for + met-L

3053. b2207_fold_spon
   b2207 [mitochondrion] -> NapD_mono

3054. b2208_maturation1
   Def_mono + Map_mono + b2208 [aa] <-> b2208_def_map_cplx

3055. b2208_maturation2
   b2208_def_map_cplx + 2 H2O -> Def_mono_inact + Map_mono_inact + b2208 [mitochondrion] + for + met-L

3056. b2208_fold_spon
   b2208 [mitochondrion] -> NapF_mono

3057. b2210_maturation1
   Def_mono + Map_mono + b2210 [aa] <-> b2210_def_map_cplx

3058. b2210_maturation2
   b2210_def_map_cplx + 2 H2O -> Def_mono_inact + Map_mono_inact + b2210 [mitochondrion] + for + met-L

3059. b2210_fold_spon
   b2210 [mitochondrion] -> Mqo_mono

3060. b2215_fold_GroEL/ES_1
   GroEL.(7)ADP.cisGroES + 7 ATP C10H12N5O13P3 + b2215 [mitochondrion] + transGroES_hepta -> 7 ADP C10H12N5O10P2 + b2215_m_GroEL.(7)ATP.transGroES + cisGroES_hepta

3061. b2215_fold_KJE_1
   DnaJ_dim + DnaK_mono.ATP + b2215 [mitochondrion] <-> b2215_m_DnaKJ_complex

3062. b2215_fold_spon
   b2215 [mitochondrion] -> OmpC_mono

3063. OmpC_export[p]
   OmpC_mono -> OmpC_mono [compartment p]

3064. OmpC_export[e]
   OmpC_mono [compartment p] -> OmpC_mono [extracellular space]

3065. ACMANAtex_OmpC[e]_A
   N-Acetyl-D-mannosamine [extracellular space] + OmpC_mono [extracellular space] -> OmpC_acmana[e]_cplx

3066. CU2tex_OmpC[e]_A
   cu2 [extracellular space] + OmpC_mono [extracellular space] -> OmpC_cu2[e]_cplx

3067. GALCTNLtex_OmpC[e]_A
   galctn-L [extracellular space] + OmpC_mono [extracellular space] -> OmpC_galctn-L[e]_cplx

3068. PSCLYStex_OmpC[e]_A
   psclys [extracellular space] + OmpC_mono [extracellular space] -> OmpC_psclys[e]_cplx

3069. TUNGStex_OmpC[e]_A
   tungs [extracellular space] + OmpC_mono [extracellular space] -> OmpC_tungs[e]_cplx

3070. 12PPDRtex_OmpC[e]_A
   12ppd-R [extracellular space] + OmpC_mono [extracellular space] -> OmpC_12ppd-R[e]_cplx

3071. 12PPDRtex_OmpC[e]_E
   12ppd-R [compartment p] + OmpC_mono [extracellular space] -> OmpC_12ppd-R[p]_cplx_R

3072. 12PPDStex_OmpC[e]_A
   12ppd-S [extracellular space] + OmpC_mono [extracellular space] -> OmpC_12ppd-S[e]_cplx

3073. 12PPDStex_OmpC[e]_E
   12ppd-S [compartment p] + OmpC_mono [extracellular space] -> OmpC_12ppd-S[p]_cplx_R

3074. 23CAMPtex_OmpC[e]_A
   23camp [extracellular space] + OmpC_mono [extracellular space] -> OmpC_23camp[e]_cplx

3075. 23CAMPtex_OmpC[e]_E
   23camp [compartment p] + OmpC_mono [extracellular space] -> OmpC_23camp[p]_cplx_R

3076. 23CCMPtex_OmpC[e]_A
   23ccmp [extracellular space] + OmpC_mono [extracellular space] -> OmpC_23ccmp[e]_cplx

3077. 23CCMPtex_OmpC[e]_E
   23ccmp [compartment p] + OmpC_mono [extracellular space] -> OmpC_23ccmp[p]_cplx_R

3078. 23CGMPtex_OmpC[e]_A
   23cgmp [extracellular space] + OmpC_mono [extracellular space] -> OmpC_23cgmp[e]_cplx

3079. 23CGMPtex_OmpC[e]_E
   23cgmp [compartment p] + OmpC_mono [extracellular space] -> OmpC_23cgmp[p]_cplx_R

3080. 23CUMPtex_OmpC[e]_A
   23cump [extracellular space] + OmpC_mono [extracellular space] -> OmpC_23cump[e]_cplx

3081. 23CUMPtex_OmpC[e]_E
   23cump [compartment p] + OmpC_mono [extracellular space] -> OmpC_23cump[p]_cplx_R

3082. 23DAPPAtex_OmpC[e]_A
   23dappa [extracellular space] + OmpC_mono [extracellular space] -> OmpC_23dappa[e]_cplx

3083. 23DAPPAtex_OmpC[e]_E
   23dappa [compartment p] + OmpC_mono [extracellular space] -> OmpC_23dappa[p]_cplx_R

3084. 26DAHtex_OmpC[e]_A
   Meso-2,6-Diaminoheptanedioate [extracellular space] + OmpC_mono [extracellular space] -> OmpC_26dap-M[e]_cplx

3085. 26DAHtex_OmpC[e]_E
   Meso-2,6-Diaminoheptanedioate [compartment p] + OmpC_mono [extracellular space] -> OmpC_26dap-M[p]_cplx_R

3086. 34dhpactex_OmpC[e]_A
   3,4-Dihydroxyphenylacetaldehyde [extracellular space] + OmpC_mono [extracellular space] -> OmpC_34dhpac[e]_cplx

3087. 34dhpactex_OmpC[e]_E
   3,4-Dihydroxyphenylacetaldehyde [compartment p] + OmpC_mono [extracellular space] -> OmpC_34dhpac[p]_cplx_R

3088. 3AMPtex_OmpC[e]_A
   3 AMP C10H12N5O7P [extracellular space] + OmpC_mono [extracellular space] -> OmpC_3amp[e]_cplx

3089. 3AMPtex_OmpC[e]_E
   3 AMP C10H12N5O7P [compartment p] + OmpC_mono [extracellular space] -> OmpC_3amp[p]_cplx_R

3090. 3CMPtex_OmpC[e]_A
   3 CMP C9H12N3O8P [extracellular space] + OmpC_mono [extracellular space] -> OmpC_3cmp[e]_cplx

3091. 3CMPtex_OmpC[e]_E
   3 CMP C9H12N3O8P [compartment p] + OmpC_mono [extracellular space] -> OmpC_3cmp[p]_cplx_R

3092. 3GMPtex_OmpC[e]_A
   3gmp [extracellular space] + OmpC_mono [extracellular space] -> OmpC_3gmp[e]_cplx

3093. 3GMPtex_OmpC[e]_E
   3gmp [compartment p] + OmpC_mono [extracellular space] -> OmpC_3gmp[p]_cplx_R

3094. 3PEPTtex_OmpC[e]_A
   L-alanine-D-glutamate-meso-2,6-diaminoheptanedioate [extracellular space] + OmpC_mono [extracellular space] -> OmpC_LalaDgluMdap[e]_cplx

3095. 3PEPTtex_OmpC[e]_E
   L-alanine-D-glutamate-meso-2,6-diaminoheptanedioate [compartment p] + OmpC_mono [extracellular space] -> OmpC_LalaDgluMdap[p]_cplx_R

3096. 3UMPtex_OmpC[e]_A
   3 UMP C9H11N2O9P [extracellular space] + OmpC_mono [extracellular space] -> OmpC_3ump[e]_cplx

3097. 3UMPtex_OmpC[e]_E
   3 UMP C9H11N2O9P [compartment p] + OmpC_mono [extracellular space] -> OmpC_3ump[p]_cplx_R

3098. 4HOXPACDtex_OmpC[e]_A
   4-Hydroxyphenylacetaldehyde [extracellular space] + OmpC_mono [extracellular space] -> OmpC_4hoxpacd[e]_cplx

3099. 4HOXPACDtex_OmpC[e]_E
   4-Hydroxyphenylacetaldehyde [compartment p] + OmpC_mono [extracellular space] -> OmpC_4hoxpacd[p]_cplx_R

3100. 4PEPTtex_OmpC[e]_A
   L-alanine-D-glutamate-meso-2,6-diaminoheptanedioate-D-alanine [extracellular space] + OmpC_mono [extracellular space] -> OmpC_LalaDgluMdapDala[e]_cplx

3101. 4PEPTtex_OmpC[e]_E
   L-alanine-D-glutamate-meso-2,6-diaminoheptanedioate-D-alanine [compartment p] + OmpC_mono [extracellular space] -> OmpC_LalaDgluMdapDala[p]_cplx_R

3102. 5DGLCNtex_OmpC[e]_A
   5dglcn [extracellular space] + OmpC_mono [extracellular space] -> OmpC_5dglcn[e]_cplx

3103. 5DGLCNtex_OmpC[e]_E
   5dglcn [compartment p] + OmpC_mono [extracellular space] -> OmpC_5dglcn[p]_cplx_R

3104. ABUTtex_OmpC[e]_A
   4-Aminobutanoate [extracellular space] + OmpC_mono [extracellular space] -> OmpC_4abut[e]_cplx

3105. ABUTtex_OmpC[e]_E
   4-Aminobutanoate [compartment p] + OmpC_mono [extracellular space] -> OmpC_4abut[p]_cplx_R

3106. ACACtex_OmpC[e]_A
   acac [extracellular space] + OmpC_mono [extracellular space] -> OmpC_acac[e]_cplx

3107. ACACtex_OmpC[e]_E
   acac [compartment p] + OmpC_mono [extracellular space] -> OmpC_acac[p]_cplx_R

3108. ACALDtex_OmpC[e]_A
   Acetaldehyde [extracellular space] + OmpC_mono [extracellular space] -> OmpC_acald[e]_cplx

3109. ACALDtex_OmpC[e]_E
   Acetaldehyde [compartment p] + OmpC_mono [extracellular space] -> OmpC_acald[p]_cplx_R

3110. ACGAL1Ptex_OmpC[e]_A
   N-Acetyl-D-galactosamine 1-phosphate [extracellular space] + OmpC_mono [extracellular space] -> OmpC_acgal1p[e]_cplx

3111. ACGAL1Ptex_OmpC[e]_E
   N-Acetyl-D-galactosamine 1-phosphate [compartment p] + OmpC_mono [extracellular space] -> OmpC_acgal1p[p]_cplx_R

3112. ACGALtex_OmpC[e]_A
   N-Acetyl-D-galactosamine [extracellular space] + OmpC_mono [extracellular space] -> OmpC_acgal[e]_cplx

3113. ACGALtex_OmpC[e]_E
   N-Acetyl-D-galactosamine [compartment p] + OmpC_mono [extracellular space] -> OmpC_acgal[p]_cplx_R

3114. ACGAM1Ptex_OmpC[e]_A
   N-Acetyl-D-glucosamine 1-phosphate [extracellular space] + OmpC_mono [extracellular space] -> OmpC_acgam1p[e]_cplx

3115. b2215_maturation1
   Def_mono + Map_mono + b2215 [aa] <-> b2215_def_map_cplx

3116. b2221_maturation1
   Def_mono + b2221 [aa] <-> b2221_def_cplx

3117. b2221_maturation2
   b2221_def_cplx + 2 H2O -> Def_mono_inact + b2221 [mitochondrion] + for + met-L

3118. b2221_fold_spon
   b2221 [mitochondrion] -> AtoD_mono

3119. b2222_maturation1
   Def_mono + Map_mono + b2222 [aa] <-> b2222_def_map_cplx

3120. b2222_maturation2
   b2222_def_map_cplx + 2 H2O -> Def_mono_inact + Map_mono_inact + b2222 [mitochondrion] + for + met-L

3121. b2222_fold_spon
   b2222 [mitochondrion] -> AtoA_mono

3122. b2223_maturation1
   Def_mono + Map_mono + b2223 [aa] <-> b2223_def_map_cplx

3123. b2223_maturation2
   b2223_def_map_cplx + 2 H2O -> Def_mono_inact + Map_mono_inact + b2223 [mitochondrion] + for + met-L

3124. b2223_fold_spon
   b2223 [mitochondrion] -> AtoE_mono

3125. AtoE_export[p]
   AtoE_mono -> AtoE_mono [compartment p]

3126. ACACt2pp_AtoE[p]_A
   acac [compartment p] + H+ [compartment p] + AtoE_mono [compartment p] -> AtoE_acac[p]_cplx

3127. BUTt2rpp_AtoE[p]_A
   but [compartment p] + H+ [compartment p] + AtoE_mono [compartment p] -> AtoE_but[p]_cplx

3128. HEXt2rpp_AtoE[p]_A
   H+ [compartment p] + hxa [compartment p] + AtoE_mono [compartment p] -> AtoE_hxa[p]_cplx

3129. ACACt2pp_AtoE[p]_E
   H+ + acac + AtoE_mono [compartment p] -> AtoE_acac_cplx_R

3130. BUTt2rpp_AtoE[p]_E
   H+ + but + AtoE_mono [compartment p] -> AtoE_but_cplx_R

3131. HEXt2rpp_AtoE[p]_E
   H+ + hxa + AtoE_mono [compartment p] -> AtoE_hxa_cplx_R

3132. DM_AtoE_mono[p]
   AtoE_mono [compartment p] + DM_AtoE_mono[p]_ProtM_min_slack + 100000 DM_AtoE_mono[p]_ProtM_max_slack ->

3133. b2224_maturation1
   Def_mono + Map_mono + b2224 [aa] <-> b2224_def_map_cplx

3134. b2224_maturation2
   b2224_def_map_cplx + 2 H2O -> Def_mono_inact + Map_mono_inact + b2224 [mitochondrion] + for + met-L

3135. b2224_fold_spon
   b2224 [mitochondrion] -> AtoB_mono

3136. b2232_maturation1
   Def_mono + Map_mono + b2232 [aa] <-> b2232_def_map_cplx

3137. b2232_maturation2
   b2232_def_map_cplx + 2 H2O -> Def_mono_inact + Map_mono_inact + b2232 [mitochondrion] + for + met-L

3138. b2232_fold_spon
   b2232 [mitochondrion] -> UbiG_mono

3139. b2234_maturation1
   Def_mono + b2234 [aa] <-> b2234_def_cplx

3140. b2234_maturation2
   b2234_def_cplx + H2O -> Def_mono_inact + b2234 [mitochondrion] + for

3141. b2234_fold_KJE_1
   DnaJ_dim + DnaK_mono.ATP + b2234 [mitochondrion] <-> b2234_m_DnaKJ_complex

3142. b2234_fold_spon
   b2234 [mitochondrion] -> NrdA_mono

3143. b2235_maturation1
   Def_mono + Map_mono + b2235 [aa] <-> b2235_def_map_cplx

3144. b2235_maturation2
   b2235_def_map_cplx + 2 H2O -> Def_mono_inact + Map_mono_inact + b2235 [mitochondrion] + for + met-L

3145. b2235_fold_spon
   b2235 [mitochondrion] -> NrdB_mono

3146. b2239_fold_spon
   b2239 [mitochondrion] -> GlpQ_mono

3147. GlpQ_export[p]
   GlpQ_mono -> GlpQ_mono [compartment p]

3148. GPDDA1pp_GlpQ[p]_A
   g3pc [compartment p] + H2O [compartment p] + GlpQ_mono [compartment p] -> GlpQ_g3pc[p]_cplx

3149. GPDDA2pp_GlpQ[p]_A
   g3pe [compartment p] + H2O [compartment p] + GlpQ_mono [compartment p] -> GlpQ_g3pe[p]_cplx

3150. GPDDA3pp_GlpQ[p]_A
   g3ps [compartment p] + H2O [compartment p] + GlpQ_mono [compartment p] -> GlpQ_g3ps[p]_cplx

3151. GPDDA4pp_GlpQ[p]_A
   g3pg [compartment p] + H2O [compartment p] + GlpQ_mono [compartment p] -> GlpQ_g3pg[p]_cplx

3152. GPDDA5pp_GlpQ[p]_A
   g3pi [compartment p] + H2O [compartment p] + GlpQ_mono [compartment p] -> GlpQ_g3pi[p]_cplx

3153. DM_GlpQ_mono[p]
   GlpQ_mono [compartment p] + DM_GlpQ_mono[p]_ProtM_min_slack + 100000 DM_GlpQ_mono[p]_ProtM_max_slack ->

3154. b2239_maturation1
   Def_mono + Map_mono + b2239 [aa] <-> b2239_def_map_cplx

3155. b2240_maturation1
   Def_mono + Map_mono + b2240 [aa] <-> b2240_def_map_cplx

3156. b2240_maturation2
   b2240_def_map_cplx + 2 H2O -> Def_mono_inact + Map_mono_inact + b2240 [mitochondrion] + for + met-L

3157. b2240_fold_spon
   b2240 [mitochondrion] -> GlpT_mono

3158. GlpT_export[p]
   GlpT_mono -> GlpT_mono [compartment p]

3159. GLYC3Pt6pp_GlpT[p]_A
   Phosphate + Glycerol 3-phosphate [compartment p] + GlpT_mono [compartment p] -> GlpT_glyc3p[p]_cplx

3160. DM_GlpT_mono[p]
   GlpT_mono [compartment p] + DM_GlpT_mono[p]_ProtM_min_slack + 100000 DM_GlpT_mono[p]_ProtM_max_slack ->

3161. b2241_maturation1
   Def_mono + b2241 [aa] <-> b2241_def_cplx

3162. b2241_maturation2
   b2241_def_cplx + 3 H2O -> Def_mono_inact + ala-L + b2241 [mitochondrion] + for + leu-L

3163. b2241_fold_spon
   b2241 [mitochondrion] -> GlpA_mono

3164. b2242_maturation1
   Def_mono + b2242 [aa] <-> b2242_def_cplx

3165. b2242_maturation2
   b2242_def_cplx + H2O -> Def_mono_inact + b2242 [mitochondrion] + for

3166. b2242_fold_GroEL/ES_1
   GroEL.(7)ADP.cisGroES + 7 ATP C10H12N5O13P3 + b2242 [mitochondrion] + transGroES_hepta -> 7 ADP C10H12N5O10P2 + b2242_m_GroEL.(7)ATP.transGroES + cisGroES_hepta

3167. b2242_fold_KJE_1
   DnaJ_dim + DnaK_mono.ATP + b2242 [mitochondrion] <-> b2242_m_DnaKJ_complex

3168. b2243_maturation1
   Def_mono + b2243 [aa] <-> b2243_def_cplx

3169. b2243_maturation2
   b2243_def_cplx + H2O -> Def_mono_inact + b2243 [mitochondrion] + for

3170. b2243_fold_spon
   b2243 [mitochondrion] -> GlpC_mono

3171. b2251_maturation1
   Def_mono + Map_mono + b2251 [aa] <-> b2251_def_map_cplx

3172. b2251_maturation2
   b2251_def_map_cplx + 2 H2O -> Def_mono_inact + Map_mono_inact + b2251 [mitochondrion] + for + met-L

3173. b2251_fold_spon
   b2251 [mitochondrion] -> YfaO_mono

3174. b2253_maturation1
   Def_mono + b2253 [aa] <-> b2253_def_cplx

3175. b2253_maturation2
   b2253_def_cplx + H2O -> Def_mono_inact + b2253 [mitochondrion] + for

3176. b2253_fold_spon
   b2253 [mitochondrion] -> YfbE_mono